One subsystem of blankName (QuantitativeBiology/ai-hackathon-humangem), a genome-scale metabolic model of Homo sapiens: 112 reactions and 8 genes.

1. MAR00161, EC 2.3.1.7
   CoA + O-butanoylcarnitine <-> butyryl-CoA + L-carnitine  (mitochondria)
   Genes: CRAT or CPT2
   Evidence: PMID 12133002, 4475632, 5810070

2. MAR00160
   L-carnitine [cytosol] + O-butanoylcarnitine [mitochondria] <-> L-carnitine [mitochondria] + O-butanoylcarnitine [cytosol]
   Genes: SLC25A20
   Evidence: PMID 14598172, 18406340, 6361812, 8132483, 1735445, 1988962, 2351134, 2355017, 7892212

3. MAR00162
   L-carnitine [mitochondria] + L-octanoylcarnitine [cytosol] <-> L-carnitine [cytosol] + L-octanoylcarnitine [mitochondria]
   Genes: SLC25A20
   Evidence: PMID 14598172, 18406340, 6361812, 8132483, 1735445, 1988962, 2351134, 2355017, 7892212

4. MAR02596
   L-carnitine [cytosol] + O-propanoylcarnitine [mitochondria] <-> L-carnitine [mitochondria] + O-propanoylcarnitine [cytosol]
   Genes: SLC25A20 or SLC25A29
   Evidence: PMID 14598172, 18406340, 6361812, 8132483, 1735445, 1988962, 2351134, 2355017, 7892212

5. Octanoyl-CoA:L-carnitine O-octanoyltransferase, EC 2.3.1.137
   CoA + L-octanoylcarnitine <-> L-carnitine + octanoyl-CoA  (mitochondria)
   Genes: CROT
   Evidence: PMID 1735445, 1988962, 2355017, 6361812, 7892212

6. MAR02592
   L-carnitine [mitochondria] + O-acetylcarnitine [cytosol] -> L-carnitine [cytosol] + O-acetylcarnitine [mitochondria]
   Genes: SLC25A20 or SLC25A29
   Evidence: PMID 14598172, 18406340, 6361812, 8132483, 1735445, 1988962, 2351134, 2355017, 7892212

7. MAR02603
   dodecanoylcarnitine [mitochondria] + L-carnitine [cytosol] <-> dodecanoylcarnitine [cytosol] + L-carnitine [mitochondria]
   Genes: SLC22A9 or SLC22A1 or SLC25A20 or SLC25A29 or SLC22A4

8. Acetyl-CoA:carnitine O-acetyltransferase, EC 2.3.1.7
   CoA + O-acetylcarnitine <-> acetyl-CoA + L-carnitine  (mitochondria)
   Genes: CRAT or CPT2
   Evidence: PMID 14598172, 2351134, 6361812, 8132483

9. MAR02598, EC 2.3.1.7
   CoA + O-propanoylcarnitine <-> L-carnitine + propanoyl-CoA  (mitochondria)
   Genes: CRAT or CPT2
   Evidence: PMID 12133002, 4475632, 5810070

10. MAR02600
   L-carnitine [mitochondria] + malonyl-carnitine [cytosol] -> L-carnitine [cytosol] + malonyl-carnitine [mitochondria]
   Genes: SLC22A9 or SLC22A1 or SLC25A20 or SLC25A29 or SLC22A4
   Evidence: PMID 14598172, 18406340, 6361812, 8132483, 1735445, 1988962, 2351134, 2355017, 7892212

11. MAR02606
   L-carnitine [cytosol] + tridecanoylcarnitine [mitochondria] <-> L-carnitine [mitochondria] + tridecanoylcarnitine [cytosol]
   Genes: SLC22A9 or SLC22A1 or SLC25A20 or SLC25A29 or SLC22A4

12. palmitoyl-CoA:L-carnitine O-palmitoyltransferase, EC 2.3.1.7
   CoA + malonyl-carnitine <-> L-carnitine + malonyl-CoA  (mitochondria)
   Genes: CRAT or CPT2
   Evidence: PMID 1735445, 1988962, 2355017, 6361812, 7892212

13. MAR02604, EC 2.3.1.7
   CoA + dodecanoylcarnitine <-> lauroyl-CoA + L-carnitine  (mitochondria)
   Genes: CRAT or CPT2

14. MAR02607, EC 2.3.1.7
   CoA + tridecanoylcarnitine <-> L-carnitine + tridecanoyl-CoA  (mitochondria)
   Genes: CRAT or CPT2

15. MAR02609
   L-carnitine [cytosol] + tetradecanoylcarnitine [mitochondria] <-> L-carnitine [mitochondria] + tetradecanoylcarnitine [cytosol]
   Genes: SLC22A9 or SLC22A1 or SLC25A20 or SLC25A29 or SLC22A4

16. MAR02610, EC 2.3.1.7
   CoA + tetradecanoylcarnitine <-> L-carnitine + myristoyl-CoA  (mitochondria)
   Genes: CRAT or CPT2

17. MAR02612
   L-carnitine [cytosol] + tetradecenoylcarnitine(5) [mitochondria] <-> L-carnitine [mitochondria] + tetradecenoylcarnitine(5) [cytosol]
   Genes: SLC22A9 or SLC22A1 or SLC25A20 or SLC25A29 or SLC22A4

18. MAR02613, EC 2.3.1.7
   (9E)-tetradecenoyl-CoA + L-carnitine <-> CoA + tetradecenoylcarnitine(5)  (mitochondria)
   Genes: CRAT or CPT2

19. MAR02616
   L-carnitine [cytosol] + tetradecenoylcarnitine(7) [mitochondria] <-> L-carnitine [mitochondria] + tetradecenoylcarnitine(7) [cytosol]
   Genes: SLC22A9 or SLC22A1 or SLC25A20 or SLC25A29 or SLC22A4

20. MAR02618, EC 2.3.1.7
   (7Z)-tetradecenoyl-CoA + L-carnitine <-> CoA + tetradecenoylcarnitine(7)  (mitochondria)
   Genes: CRAT or CPT2

21. MAR02621
   L-carnitine [cytosol] + tetradecenoylcarnitine(9) [mitochondria] <-> L-carnitine [mitochondria] + tetradecenoylcarnitine(9) [cytosol]
   Genes: SLC22A9 or SLC22A1 or SLC25A20 or SLC25A29 or SLC22A4

22. MAR02622, EC 2.3.1.7
   5-tetradecenoyl-CoA + L-carnitine <-> CoA + tetradecenoylcarnitine(9)  (mitochondria)
   Genes: CRAT or CPT2

23. MAR02624
   L-carnitine [cytosol] + pentadecanoylcarnitine [mitochondria] <-> L-carnitine [mitochondria] + pentadecanoylcarnitine [cytosol]
   Genes: SLC22A9 or SLC22A1 or SLC25A20 or SLC25A29 or SLC22A4

24. MAR02625, EC 2.3.1.7
   CoA + pentadecanoylcarnitine <-> L-carnitine + pentadecanoyl-CoA  (mitochondria)
   Genes: CRAT or CPT2

25. MAR02629
   L-carnitine [cytosol] + L-palmitoylcarnitine [mitochondria] <-> L-carnitine [mitochondria] + L-palmitoylcarnitine [cytosol]
   Genes: SLC22A9 or SLC22A1 or SLC25A20 or SLC25A29 or SLC22A4
   Evidence: PMID 14598172, 18406340, 6361812, 8132483, 1735445, 1988962, 2351134, 2355017, 7892212, 9399886

26. palmitoyl-CoA:L-carnitine O-palmitoyltransferase, EC 2.3.1.7
   CoA + L-palmitoylcarnitine <-> L-carnitine + palmitoyl-CoA  (mitochondria)
   Genes: CRAT or CPT2
   Evidence: PMID 1735445, 1988962, 2355017, 6361812, 7892212, 7711730

27. MAR02634
   hexadecenoylcarnitine(9) [mitochondria] + L-carnitine [cytosol] <-> hexadecenoylcarnitine(9) [cytosol] + L-carnitine [mitochondria]
   Genes: SLC22A9 or SLC22A1 or SLC25A20 or SLC25A29 or SLC22A4

28. MAR02635, EC 2.3.1.7
   7-hexadecenoyl-CoA + L-carnitine <-> CoA + hexadecenoylcarnitine(9)  (mitochondria)
   Genes: CRAT or CPT2

29. MAR02638
   L-carnitine [cytosol] + palmitoleoyl-carnitine [mitochondria] <-> L-carnitine [mitochondria] + palmitoleoyl-carnitine [cytosol]
   Genes: SLC22A9 or SLC22A1 or SLC25A20 or SLC25A29 or SLC22A4
   Evidence: PMID 14598172, 18406340, 6361812, 8132483, 1735445, 1988962, 2351134, 2355017, 7892212

30. palmitoyl-CoA:L-carnitine O-palmitoyltransferase, EC 2.3.1.7
   CoA + palmitoleoyl-carnitine <-> L-carnitine + palmitoleoyl-CoA  (mitochondria)
   Genes: CRAT or CPT2
   Evidence: PMID 1735445, 1988962, 2355017, 6361812, 7892212

31. MAR02644
   heptadecanoylcarnitine [mitochondria] + L-carnitine [cytosol] <-> heptadecanoylcarnitine [cytosol] + L-carnitine [mitochondria]
   Genes: SLC22A9 or SLC22A1 or SLC25A20 or SLC25A29 or SLC22A4

32. MAR02646, EC 2.3.1.7
   CoA + heptadecanoylcarnitine <-> heptadecanoyl-CoA + L-carnitine  (mitochondria)
   Genes: CRAT or CPT2

33. MAR02649
   heptadecenoylcarnitine(7) [mitochondria] + L-carnitine [cytosol] <-> heptadecenoylcarnitine(7) [cytosol] + L-carnitine [mitochondria]
   Genes: SLC22A9 or SLC22A1 or SLC25A20 or SLC25A29 or SLC22A4

34. MAR02650, EC 2.3.1.7
   (10Z)-heptadecenoyl-CoA + L-carnitine <-> CoA + heptadecenoylcarnitine(7)  (mitochondria)
   Genes: CRAT or CPT2

35. MAR02652
   heptadecenoylcarnitine(8) [mitochondria] + L-carnitine [cytosol] <-> heptadecenoylcarnitine(8) [cytosol] + L-carnitine [mitochondria]
   Genes: SLC22A9 or SLC22A1 or SLC25A20 or SLC25A29 or SLC22A4

36. MAR02653, EC 2.3.1.7
   9-heptadecenoyl-CoA + L-carnitine <-> CoA + heptadecenoylcarnitine(8)  (mitochondria)
   Genes: CRAT or CPT2

37. MAR02655
   L-carnitine [cytosol] + stearoylcarnitine [mitochondria] <-> L-carnitine [mitochondria] + stearoylcarnitine [cytosol]
   Genes: SLC22A9 or SLC22A1 or SLC25A20 or SLC25A29 or SLC22A4

38. MAR02656, EC 2.3.1.7
   CoA + stearoylcarnitine <-> L-carnitine + stearoyl-CoA  (mitochondria)
   Genes: CRAT or CPT2

39. MAR02658
   L-carnitine [cytosol] + octadecenoylcarnitine(5) [mitochondria] <-> L-carnitine [mitochondria] + octadecenoylcarnitine(5) [cytosol]
   Genes: SLC22A9 or SLC22A1 or SLC25A20 or SLC25A29 or SLC22A4

40. MAR02659, EC 2.3.1.7
   (13Z)-octadecenoyl-CoA + L-carnitine <-> CoA + octadecenoylcarnitine(5)  (mitochondria)
   Genes: CRAT or CPT2

41. MAR02661
   L-carnitine [cytosol] + octadecenoylcarnitine(7) [mitochondria] <-> L-carnitine [mitochondria] + octadecenoylcarnitine(7) [cytosol]
   Genes: SLC22A9 or SLC22A1 or SLC25A20 or SLC25A29 or SLC22A4

42. MAR02662, EC 2.3.1.7
   CoA + octadecenoylcarnitine(7) <-> cis-vaccenoyl-CoA + L-carnitine  (mitochondria)
   Genes: CRAT or CPT2

43. MAR02664
   L-carnitine [cytosol] + L-oleoylcarnitine [mitochondria] <-> L-carnitine [mitochondria] + L-oleoylcarnitine [cytosol]
   Genes: SLC22A9 or SLC22A1 or SLC25A20 or SLC25A29 or SLC22A4
   Evidence: PMID 14598172, 18406340, 6361812, 8132483, 1735445, 1988962, 2351134, 2355017, 7892212

44. MAR02665, EC 2.3.1.7
   CoA + L-oleoylcarnitine <-> L-carnitine + oleoyl-CoA  (mitochondria)
   Genes: CRAT or CPT2
   Evidence: PMID 1735445, 1988962, 2355017, 6361812, 7892212

45. MAR02667
   (9E)-octadecenoylcarnitine [cytosol] + L-carnitine [mitochondria] <-> (9E)-octadecenoylcarnitine [mitochondria] + L-carnitine [cytosol]
   Genes: SLC22A9 or SLC22A1 or SLC25A20 or SLC25A29 or SLC22A4

46. MAR02668, EC 2.3.1.7
   (9E)-octadecenoyl-CoA + L-carnitine <-> (9E)-octadecenoylcarnitine + CoA  (mitochondria)
   Genes: CRAT or CPT2

47. MAR02670
   L-carnitine [cytosol] + octadecenoylcarnitine(11) [mitochondria] <-> L-carnitine [mitochondria] + octadecenoylcarnitine(11) [cytosol]
   Genes: SLC22A9 or SLC22A1 or SLC25A20 or SLC25A29 or SLC22A4

48. MAR02671, EC 2.3.1.7
   (7Z)-octadecenoyl-CoA + L-carnitine <-> CoA + octadecenoylcarnitine(11)  (mitochondria)
   Genes: CRAT or CPT2

49. MAR02673
   (6Z,9Z)-octadecadienoylcarnitine [cytosol] + L-carnitine [mitochondria] <-> (6Z,9Z)-octadecadienoylcarnitine [mitochondria] + L-carnitine [cytosol]
   Genes: SLC22A9 or SLC22A1 or SLC25A20 or SLC25A29 or SLC22A4

50. MAR02674, EC 2.3.1.7
   (6Z,9Z)-octadecadienoyl-CoA + L-carnitine <-> (6Z,9Z)-octadecadienoylcarnitine + CoA  (mitochondria)
   Genes: CRAT or CPT2

51. MAR02676
   L-carnitine [cytosol] + nonadecanoylcarnitine [mitochondria] <-> L-carnitine [mitochondria] + nonadecanoylcarnitine [cytosol]
   Genes: SLC22A9 or SLC22A1 or SLC25A20 or SLC25A29 or SLC22A4

52. MAR02677, EC 2.3.1.7
   CoA + nonadecanoylcarnitine <-> L-carnitine + nonadecanoyl-CoA  (mitochondria)
   Genes: CRAT or CPT2

53. MAR02679
   eicosanoylcarnitine [mitochondria] + L-carnitine [cytosol] <-> eicosanoylcarnitine [cytosol] + L-carnitine [mitochondria]
   Genes: SLC22A9 or SLC22A1 or SLC25A20 or SLC25A29 or SLC22A4

54. MAR02680, EC 2.3.1.7
   CoA + eicosanoylcarnitine <-> eicosanoyl-CoA + L-carnitine  (mitochondria)
   Genes: CRAT or CPT2

55. MAR02682
   eicosenoylcarnitine(7) [mitochondria] + L-carnitine [cytosol] <-> eicosenoylcarnitine(7) [cytosol] + L-carnitine [mitochondria]
   Genes: SLC22A9 or SLC22A1 or SLC25A20 or SLC25A29 or SLC22A4

56. MAR02683, EC 2.3.1.7
   (13Z)-eicosenoyl-CoA + L-carnitine <-> CoA + eicosenoylcarnitine(7)  (mitochondria)
   Genes: CRAT or CPT2

57. MAR02685
   eicosenoylcarnitine(9) [mitochondria] + L-carnitine [cytosol] <-> eicosenoylcarnitine(9) [cytosol] + L-carnitine [mitochondria]
   Genes: SLC22A9 or SLC22A1 or SLC25A20 or SLC25A29 or SLC22A4

58. MAR02686, EC 2.3.1.7
   (11Z)-eicosenoyl-CoA + L-carnitine <-> CoA + eicosenoylcarnitine(9)  (mitochondria)
   Genes: CRAT or CPT2

59. MAR02688
   eicosenoylcarnitine(11) [mitochondria] + L-carnitine [cytosol] <-> eicosenoylcarnitine(11) [cytosol] + L-carnitine [mitochondria]
   Genes: SLC22A9 or SLC22A1 or SLC25A20 or SLC25A29 or SLC22A4

60. MAR02689, EC 2.3.1.7
   9-eicosenoyl-CoA + L-carnitine <-> CoA + eicosenoylcarnitine(11)  (mitochondria)
   Genes: CRAT or CPT2

61. MAR02691
   (8Z,11Z)-eicosadienoylcarnitine [cytosol] + L-carnitine [mitochondria] <-> (8Z,11Z)-eicosadienoylcarnitine [mitochondria] + L-carnitine [cytosol]
   Genes: SLC22A9 or SLC22A1 or SLC25A20 or SLC25A29 or SLC22A4

62. MAR02692, EC 2.3.1.7
   (8Z,11Z)-eicosadienoyl-CoA + L-carnitine <-> (8Z,11Z)-eicosadienoylcarnitine + CoA  (mitochondria)
   Genes: CRAT or CPT2

63. MAR02695
   (5Z,8Z,11Z)-eicosatrienoylcarnitine [cytosol] + L-carnitine [mitochondria] <-> (5Z,8Z,11Z)-eicosatrienoylcarnitine [mitochondria] + L-carnitine [cytosol]
   Genes: SLC22A9 or SLC22A1 or SLC25A20 or SLC25A29 or SLC22A4

64. MAR02697, EC 2.3.1.7
   (5Z,8Z,11Z)-eicosatrienoyl-CoA + L-carnitine <-> (5Z,8Z,11Z)-eicosatrienoylcarnitine + CoA  (mitochondria)
   Genes: CRAT or CPT2

65. MAR02700
   heneicosanoylcarnitine [mitochondria] + L-carnitine [cytosol] <-> heneicosanoylcarnitine [cytosol] + L-carnitine [mitochondria]
   Genes: SLC22A9 or SLC22A1 or SLC25A20 or SLC25A29 or SLC22A4

66. MAR02701, EC 2.3.1.7
   CoA + heneicosanoylcarnitine <-> heneicosanoyl-CoA + L-carnitine  (mitochondria)
   Genes: CRAT or CPT2

67. MAR02703
   docosanoylcarnitine [mitochondria] + L-carnitine [cytosol] <-> docosanoylcarnitine [cytosol] + L-carnitine [mitochondria]
   Genes: SLC22A9 or SLC22A1 or SLC25A20 or SLC25A29 or SLC22A4

68. MAR02704, EC 2.3.1.7
   CoA + docosanoylcarnitine <-> docosanoyl-CoA + L-carnitine  (mitochondria)
   Genes: CRAT or CPT2

69. MAR02706
   docosenoylcarnitine [mitochondria] + L-carnitine [cytosol] <-> docosenoylcarnitine [cytosol] + L-carnitine [mitochondria]
   Genes: SLC22A9 or SLC22A1 or SLC25A20 or SLC25A29 or SLC22A4

70. MAR02707, EC 2.3.1.7
   (13Z)-docosenoyl-CoA + L-carnitine <-> CoA + docosenoylcarnitine  (mitochondria)
   Genes: CRAT or CPT2

71. MAR02709
   docosenoylcarnitine(11) [mitochondria] + L-carnitine [cytosol] <-> docosenoylcarnitine(11) [cytosol] + L-carnitine [mitochondria]
   Genes: SLC22A9 or SLC22A1 or SLC25A20 or SLC25A29 or SLC22A4

72. MAR02710, EC 2.3.1.7
   (11Z)-docosenoyl-CoA + L-carnitine <-> CoA + docosenoylcarnitine(11)  (mitochondria)
   Genes: CRAT or CPT2

73. MAR02712
   L-carnitine [cytosol] + octadecatrienoylcarnitine [mitochondria] <-> L-carnitine [mitochondria] + octadecatrienoylcarnitine [cytosol]
   Genes: SLC22A9 or SLC22A1 or SLC25A20 or SLC25A29 or SLC22A4

74. MAR02713, EC 2.3.1.7
   CoA + octadecatrienoylcarnitine <-> L-carnitine + linolenoyl-CoA  (mitochondria)
   Genes: CRAT or CPT2

75. MAR02715
   (6Z,9Z,12Z,15Z)-octadecatetraenoylcarnitine [cytosol] + L-carnitine [mitochondria] <-> (6Z,9Z,12Z,15Z)-octadecatetraenoylcarnitine [mitochondria] + L-carnitine [cytosol]
   Genes: SLC22A9 or SLC22A1 or SLC25A20 or SLC25A29 or SLC22A4

76. MAR02716, EC 2.3.1.7
   (6Z,9Z,12Z,15Z)-octadecatetraenoyl-CoA + L-carnitine <-> (6Z,9Z,12Z,15Z)-octadecatetraenoylcarnitine + CoA  (mitochondria)
   Genes: CRAT or CPT2

77. MAR02718
   (8Z,11Z,14Z,17Z)-eicosatetraenoylcarnitine [cytosol] + L-carnitine [mitochondria] <-> (8Z,11Z,14Z,17Z)-eicosatetraenoylcarnitine [mitochondria] + L-carnitine [cytosol]
   Genes: SLC22A9 or SLC22A1 or SLC25A20 or SLC25A29 or SLC22A4

78. MAR02719, EC 2.3.1.7
   (8Z,11Z,14Z,17Z)-eicosatetraenoyl-CoA + L-carnitine <-> (8Z,11Z,14Z,17Z)-eicosatetraenoylcarnitine + CoA  (mitochondria)
   Genes: CRAT or CPT2

79. MAR02722
   (5Z,8Z,11Z,14Z,17Z)-eicosapentaenoylcarnitine [cytosol] + L-carnitine [mitochondria] <-> (5Z,8Z,11Z,14Z,17Z)-eicosapentaenoylcarnitine [mitochondria] + L-carnitine [cytosol]
   Genes: SLC22A9 or SLC22A1 or SLC25A20 or SLC25A29 or SLC22A4

80. MAR02724, EC 2.3.1.7
   (5Z,8Z,11Z,14Z,17Z)-eicosapentaenoyl-CoA + L-carnitine <-> (5Z,8Z,11Z,14Z,17Z)-eicosapentaenoylcarnitine + CoA  (mitochondria)
   Genes: CRAT or CPT2

81. MAR02727
   (7Z,10Z,13Z,16Z,19Z)-docosapentaenoylcarnitine [cytosol] + L-carnitine [mitochondria] <-> (7Z,10Z,13Z,16Z,19Z)-docosapentaenoylcarnitine [mitochondria] + L-carnitine [cytosol]
   Genes: SLC22A9 or SLC22A1 or SLC25A20 or SLC25A29 or SLC22A4

82. MAR02729, EC 2.3.1.7
   (7Z,10Z,13Z,16Z,19Z)-docosapentaenoyl-CoA + L-carnitine <-> (7Z,10Z,13Z,16Z,19Z)-docosapentaenoylcarnitine + CoA  (mitochondria)
   Genes: CRAT or CPT2

83. MAR02731
   docosahexaenoylcarnitine [mitochondria] + L-carnitine [cytosol] <-> docosahexaenoylcarnitine [cytosol] + L-carnitine [mitochondria]
   Genes: SLC22A9 or SLC22A1 or SLC25A20 or SLC25A29 or SLC22A4

84. MAR02732, EC 2.3.1.7
   (4Z,7Z,10Z,13Z,16Z,19Z)-docosahexaenoyl-CoA + L-carnitine <-> CoA + docosahexaenoylcarnitine  (mitochondria)
   Genes: CRAT or CPT2

85. MAR02734
   (11Z,14Z,17Z)-eicosatrienoylcarnitine [cytosol] + L-carnitine [mitochondria] <-> (11Z,14Z,17Z)-eicosatrienoylcarnitine [mitochondria] + L-carnitine [cytosol]
   Genes: SLC22A9 or SLC22A1 or SLC25A20 or SLC25A29 or SLC22A4

86. MAR02735, EC 2.3.1.7
   (11Z,14Z,17Z)-eicosatrienoyl-CoA + L-carnitine <-> (11Z,14Z,17Z)-eicosatrienoylcarnitine + CoA  (mitochondria)
   Genes: CRAT or CPT2

87. MAR02737
   13,16,19-docosatrienoylcarnitine [cytosol] + L-carnitine [mitochondria] <-> 13,16,19-docosatrienoylcarnitine [mitochondria] + L-carnitine [cytosol]
   Genes: SLC22A9 or SLC22A1 or SLC25A20 or SLC25A29 or SLC22A4

88. MAR02738, EC 2.3.1.7
   13,16,19-docosatrienoyl-CoA + L-carnitine <-> 13,16,19-docosatrienoylcarnitine + CoA  (mitochondria)
   Genes: CRAT or CPT2

89. MAR02740
   10,13,16,19-docosatetraenoylcarnitine [cytosol] + L-carnitine [mitochondria] <-> 10,13,16,19-docosatetraenoylcarnitine [mitochondria] + L-carnitine [cytosol]
   Genes: SLC22A9 or SLC22A1 or SLC25A20 or SLC25A29 or SLC22A4

90. MAR02741, EC 2.3.1.7
   10,13,16,19-docosatetraenoyl-CoA + L-carnitine <-> 10,13,16,19-docosatetraenoylcarnitine + CoA  (mitochondria)
   Genes: CRAT or CPT2

91. MAR02744
   L-carnitine [cytosol] + linoleic-carnitine [mitochondria] <-> L-carnitine [mitochondria] + linoleic-carnitine [cytosol]
   Genes: SLC22A9 or SLC22A1 or SLC25A20 or SLC25A29 or SLC22A4

92. MAR02748
   gamma-linolenoylcarnitine [mitochondria] + L-carnitine [cytosol] <-> gamma-linolenoylcarnitine [cytosol] + L-carnitine [mitochondria]
   Genes: SLC22A9 or SLC22A1 or SLC25A20 or SLC25A29 or SLC22A4

93. MAR02750, EC 2.3.1.7
   CoA + gamma-linolenoylcarnitine <-> gamma-linolenoyl-CoA + L-carnitine  (mitochondria)
   Genes: CRAT or CPT2

94. MAR02753
   eicosatrienoylcarnitine [mitochondria] + L-carnitine [cytosol] <-> eicosatrienoylcarnitine [cytosol] + L-carnitine [mitochondria]
   Genes: SLC22A9 or SLC22A1 or SLC25A20 or SLC25A29 or SLC22A4

95. MAR02754, EC 2.3.1.7
   CoA + eicosatrienoylcarnitine <-> dihomo-gamma-linolenoyl-CoA + L-carnitine  (mitochondria)
   Genes: CRAT or CPT2

96. MAR02757
   arachidonyl-carnitine [mitochondria] + L-carnitine [cytosol] <-> arachidonyl-carnitine [cytosol] + L-carnitine [mitochondria]
   Genes: SLC22A9 or SLC22A1 or SLC25A20 or SLC25A29 or SLC22A4

97. palmitoyl-CoA:L-carnitine O-palmitoyltransferase, EC 2.3.1.7
   arachidonyl-carnitine + CoA <-> arachidonyl-CoA + L-carnitine  (mitochondria)
   Genes: CRAT or CPT2

98. MAR02760
   L-carnitine [cytosol] + ocosatetraenoylcarnitine [mitochondria] <-> L-carnitine [mitochondria] + ocosatetraenoylcarnitine [cytosol]
   Genes: SLC22A9 or SLC22A1 or SLC25A20 or SLC25A29 or SLC22A4

99. MAR02761, EC 2.3.1.7
   (7Z,10Z,13Z,16Z)-docosatetraenoyl-CoA + L-carnitine <-> CoA + ocosatetraenoylcarnitine  (mitochondria)
   Genes: CRAT or CPT2

100. MAR02764
   (4Z,7Z,10Z,13Z,16Z)-docosapentaenoylcarnitine [cytosol] + L-carnitine [mitochondria] <-> (4Z,7Z,10Z,13Z,16Z)-docosapentaenoylcarnitine [mitochondria] + L-carnitine [cytosol]
   Genes: SLC22A9 or SLC22A1 or SLC25A20 or SLC25A29 or SLC22A4

101. MAR02766, EC 2.3.1.7
   (4Z,7Z,10Z,13Z,16Z)-docosapentaenoyl-CoA + L-carnitine <-> (4Z,7Z,10Z,13Z,16Z)-docosapentaenoylcarnitine + CoA  (mitochondria)
   Genes: CRAT or CPT2

102. MAR02769
   eicosadienoylcarnitine [mitochondria] + L-carnitine [cytosol] <-> eicosadienoylcarnitine [cytosol] + L-carnitine [mitochondria]
   Genes: SLC22A9 or SLC22A1 or SLC25A20 or SLC25A29 or SLC22A4

103. MAR02770, EC 2.3.1.7
   (11Z,14Z)-eicosadienoyl-CoA + L-carnitine <-> CoA + eicosadienoylcarnitine  (mitochondria)
   Genes: CRAT or CPT2

104. MAR02772
   (13Z,16Z)-docosadienoylcarnitine [cytosol] + L-carnitine [mitochondria] <-> (13Z,16Z)-docosadienoylcarnitine [mitochondria] + L-carnitine [cytosol]
   Genes: SLC22A9 or SLC22A1 or SLC25A20 or SLC25A29 or SLC22A4

105. MAR02773, EC 2.3.1.7
   (13Z,16Z)-docosadienoyl-CoA + L-carnitine <-> (13Z,16Z)-docosadienoylcarnitine + CoA + H+  (mitochondria)
   Genes: CRAT or CPT2

106. MAR02775
   10,13,16-docosatrienoylcarnitine [cytosol] + L-carnitine [mitochondria] <-> 10,13,16-docosatrienoylcarnitine [mitochondria] + L-carnitine [cytosol]
   Genes: SLC22A9 or SLC22A1 or SLC25A20 or SLC25A29 or SLC22A4

107. MAR02776, EC 2.3.1.7
   10,13,16-docosatrienoyl-CoA + L-carnitine <-> 10,13,16-docosatrienoylcarnitine + CoA  (mitochondria)
   Genes: CRAT or CPT2

108. MAR03520
   4,8-dimethylnonanoylcarnitine [cytosol] + L-carnitine [mitochondria] <-> 4,8-dimethylnonanoylcarnitine [mitochondria] + L-carnitine [cytosol]

109. MAR03519
   4(R),8-dimethyl-nonanoyl-CoA + L-carnitine <-> 4,8-dimethylnonanoylcarnitine + CoA  (mitochondria)

110. MAR08418
   2,6-dimethylheptanoyl-carnitine [cytosol] + L-carnitine [mitochondria] <-> 2,6-dimethylheptanoyl-carnitine [mitochondria] + L-carnitine [cytosol]

111. MAR08417
   2(S),6-dimethyl-heptanoyl-CoA + L-carnitine <-> 2,6-dimethylheptanoyl-carnitine + CoA  (mitochondria)

112. MAR02745, EC 2.3.1.7
   CoA + linoleic-carnitine -> L-carnitine + linoleoyl-CoA  (mitochondria)
   Genes: CRAT or CPT2

Genes: SLC25A20, CRAT, CPT2, CROT, SLC25A29, SLC22A9, SLC22A1, SLC22A4

Subsystem: Carnitine shuttle (mitochondrial)